One subsystem of Lactobacillus agilis strain UMNLA3 (Tjmoutinho/Lactobacillus), a genome-scale metabolic model of Ligilactobacillus agilis: 4 reactions and 4 genes.
The model file names no subsystems; reactions are grouped by the subsystem or pathway that their identifiers have in BiGG, VMH, KEGG or MetaCyc, so a group may be only a fragment of its pathway.

1. Sedoheptulose 1,7-bisphosphate D-glyceraldehyde-3-phosphate-lyase, EC 4.1.2.-, 4.1.2.13
   Sedoheptulose 1,7-bisphosphate <-> Glycerone-phosphate + D-Erythrose4-phosphate  (cytosol)
   Genes: 1601_._12_._peg_._699

2. D-Fructose 6-phosphate:D-glyceraldehyde-3-phosphate glycolaldehyde transferase, EC 2.2.1.1
   D-fructose-6-phosphate + Glyceraldehyde3-phosphate <-> D-Xylulose5-phosphate + D-Erythrose4-phosphate  (cytosol)
   Genes: 1601_._12_._peg_._1571

3. Sedoheptulose 1,7-bisphosphate 1-phosphohydrolase, EC 3.1.3.11, 3.1.3.37
   H2O + Sedoheptulose 1,7-bisphosphate -> Phosphate + Sedoheptulose7-phosphate  (cytosol)
   Genes: 1601_._12_._peg_._2083

4. D-fructose-6-phosphate D-erythrose-4-phosphate-lyase (adding phosphate; acetyl-phosphate-forming), EC 4.1.2.22
   Phosphate + D-fructose-6-phosphate -> H2O + Acetylphosphate + D-Erythrose4-phosphate  (cytosol)
   Genes: 1601_._12_._peg_._254

Subsystem: Carbon fixation in photosynthetic organisms